One subsystem of AGORA 1.03 Enterobacteriaceae bacterium 9_2_54FAA, a genome-scale metabolic model of Enterobacteriaceae bacterium 9_2_54FAA: 35 reactions and 36 genes.

- H2O + Salicin 6-phosphate → 2-(Hydroxymethyl)phenol + D-Glucose 6-phosphate in the cytosol. 6-phospho-beta-glucosidase (EC 3.2.1.86), encoded by 469613.3.peg.3593 or 469613.3.peg.3722.
- D-Glucose 6-phosphate ⇌ beta-D-glucose 6-phosphate in the cytosol. alpha-D-Glucose 6-phosphate ketol-isomerase (EC 5.1.3.15, 5.3.1.9), encoded by 469613.3.peg.2730.
- beta-D-glucose 6-phosphate ⇌ D-Fructose 6-phosphate in the cytosol. beta-D-Glucose 6-phosphate ketol-isomerase (EC 5.3.1.9), encoded by 469613.3.peg.2730.
- ATP + D-Fructose 6-phosphate → ADP + D-Fructose 1,6-bisphosphate + H+ in the cytosol. Phosphofructokinase (EC 2.7.1.11), encoded by 469613.3.peg.2275 or 469613.3.peg.4096.
- D-Fructose 1,6-bisphosphate ⇌ Dihydroxyacetone phosphate + Glyceraldehyde 3-phosphate in the cytosol. Fructose-Bisphosphate Aldolase (EC 4.1.2.13), encoded by 469613.3.peg.2403 or 469613.3.peg.3135.
- Dihydroxyacetone phosphate ⇌ Glyceraldehyde 3-phosphate in the cytosol. Triose-Phosphate Isomerase (EC 5.3.1.1), encoded by 469613.3.peg.4098.
- Glyceraldehyde 3-phosphate + NAD+ + phosphate ⇌ 3-Phospho-D-glyceroyl phosphate + H+ + NADH in the cytosol. Glyceraldehyde-3-Phosphate Dehydrogenase (EC 1.2.1.12, 1.2.1.59), encoded by 469613.3.peg.2440.
- 3-Phospho-D-glyceroyl phosphate + H2O → 3-Phospho-D-glycerate + H+ + phosphate in the cytosol. Acylphosphatase (EC 3.6.1.7), encoded by 469613.3.peg.743.
- 3-Phospho-D-glycerate + ATP ⇌ 3-Phospho-D-glyceroyl phosphate + ADP in the cytosol. Phosphoglycerate Kinase (EC 2.7.2.3), encoded by 469613.3.peg.3134.
- D-Glycerate 2-phosphate ⇌ 3-Phospho-D-glycerate in the cytosol. Phosphoglycerate Mutase (EC 5.4.2.1, 5.4.2.11, 5.4.2.12), encoded by 469613.3.peg.3326 or 469613.3.peg.4083 or 469613.3.peg.420.
- D-Fructose 1,6-bisphosphate + H2O → D-Fructose 6-phosphate + phosphate in the cytosol. Fructose-Bisphosphatase (EC 3.1.3.11), encoded by 469613.3.peg.2919 or 469613.3.peg.4104.
- D-Glucose 6-phosphate ⇌ D-Fructose 6-phosphate in the cytosol. Glucose-6-Phosphate Isomerase (EC 5.3.1.9), encoded by 469613.3.peg.2730.
- D-Glucose 1-phosphate ⇌ D-Glucose 6-phosphate in the cytosol. Phosphoglucomutase (EC 5.4.2.2, 5.4.2.5, 5.4.2.8), encoded by 469613.3.peg.370.
- H2O + Salicin 6-phosphate → 2-(Hydroxymethyl)phenol + beta-D-glucose 6-phosphate in the cytosol. Salicin 6 phosphate glucohydrolase, encoded by 469613.3.peg.3593 or 469613.3.peg.3722.
- Arbutin 6-phosphate + H2O → D-Glucose 6-phosphate + Hydroquinone in the cytosol. Arbutin 6-phosphate glucohydrolase (EC 3.2.1.86), encoded by 469613.3.peg.3593 or 469613.3.peg.3722.
- Arbutin 6-phosphate + H2O → beta-D-glucose 6-phosphate + Hydroquinone in the cytosol. Arbutin 6-phosphate glucohydrolase, encoded by 469613.3.peg.3593 or 469613.3.peg.3722.
- ethanol + NAD+ ⇌ acetaldehyde + H+ + NADH in the cytosol. alcohol dehydrogenase (ethanol) (EC 1.1.1.1, 1.1.1.71), encoded by 469613.3.peg.1477 or 469613.3.peg.1523 or 469613.3.peg.2416 or 469613.3.peg.3570.
- acetaldehyde + H2O + NAD+ → acetate + 2 H+ + NADH in the cytosol. Aldehyde Dehydrogenase (Acetaldehyde, NAD) (EC 1.2.1.3, 1.2.1.5), encoded by 469613.3.peg.3551.
- acetate + ATP + CoA → Acetyl-CoA + AMP + Diphosphate in the cytosol. Acetyl Coenzyme A Synthetase (EC 6.2.1.1), encoded by 469613.3.peg.2698.
- S-Acetyldihydrolipoamide + CoA ⇌ Acetyl-CoA + dihydrolipoamide in the cytosol. pyruvate dehydrogenase (dihydrolipoamide) reversible (EC 2.3.1.12, 2.3.1.168), encoded by 469613.3.peg.1628.
- dihydrolipoamide + NAD+ → H+ + lipoamide + NADH in the cytosol. pyruvate dehydrogenase (dihydrolipoamide dehydrogenase), encoded by 469613.3.peg.4124.
- H+ + lipoamide + pyruvate → S-Acetyldihydrolipoamide + CO2 in the cytosol. pyruvate dehydrogenase (lipoamide) (EC 1.2.4.1), no gene assigned.
- acetaldehyde + Thiamine diphosphate ⇌ Hydroxy ethyl Thiamin diphosphate in the cytosol. Thiamin diphosphate carboxylase, encoded by 469613.3.peg.511.
- D-Glyceraldehyde + H2O + NAD+ → D-glycerate + 2 H+ + NADH in the cytosol. aldehyde dehydrogenase D glyceraldehyde NAD, encoded by 469613.3.peg.3551.
- 6-Phospho-beta-D-glucosyl-(1,4)-D-glucose + H2O → D-Glucose 6-phosphate + D-glucose in the cytosol. 6-phospho-beta-glucosidase, encoded by 469613.3.peg.3593 or 469613.3.peg.3722.
- beta D-glucose ⇌ D-glucose in the cytosol. aldose 1-epimerase (glucose), reversible, encoded by 469613.3.peg.2789 or 469613.3.peg.427.
- ATP + D-glucose → ADP + D-Glucose 6-phosphate + H+ in the cytosol. Hexokinase (D-Glucose:ATP) (EC 2.7.1.1, 2.7.1.2), encoded by 469613.3.peg.515.
- D-Glycerate 2-phosphate ⇌ H2O + Phosphoenolpyruvate in the cytosol. Enolase (EC 4.2.1.11), encoded by 469613.3.peg.249.
- ADP + H+ + Phosphoenolpyruvate → ATP + pyruvate in the cytosol. Pyruvate Kinase (EC 2.7.1.40), encoded by 469613.3.peg.1904 or 469613.3.peg.2365.
- (S)-lactate + NAD+ ⇌ H+ + NADH + pyruvate in the cytosol. L-Lactate Dehydrogenase (EC 1.1.1.27), encoded by 469613.3.peg.301.
- ATP + H2O + pyruvate → AMP + 2 H+ + Phosphoenolpyruvate + phosphate in the cytosol. phosphoenolpyruvate synthase (EC 2.7.9.2), encoded by 469613.3.peg.2084.
- ATP + D-Fructose 1-phosphate → ADP + D-Fructose 1,6-bisphosphate + H+ in the cytosol. fructose-1-phosphate kinase (EC 2.7.1.56), encoded by 469613.3.peg.2654.
- ATP + D-Glucose 1-phosphate + H+ → ADP alpha-D-glucoside(2-) + Diphosphate in the cytosol. glucose-1-phosphate adenylyltransferase (EC 2.7.7.27), encoded by 469613.3.peg.3899.
- ATP + beta D-glucose → ADP + beta-D-glucose 6-phosphate + H+ in the cytosol. ATPD-glucose 6-phosphotransferase, encoded by 469613.3.peg.515.
- ATP + D-Tagatose 6-phosphate → ADP + H+ + D-Tagatose 1,6-biphosphate in the cytosol. Phosphofructokinase (EC 2.7.1.11, 2.7.1.144, 2.7.1.56), encoded by 469613.3.peg.2654 or 469613.3.peg.4096.

Genes: 469613.3.peg.3593, 469613.3.peg.3722, 469613.3.peg.2698, 469613.3.peg.743, 469613.3.peg.1477, 469613.3.peg.1523, 469613.3.peg.2416, 469613.3.peg.3570, 469613.3.peg.3551, 469613.3.peg.249, 469613.3.peg.2403, 469613.3.peg.3135, 469613.3.peg.2919, 469613.3.peg.4104, 469613.3.peg.2654, 469613.3.peg.2730, 469613.3.peg.2789, 469613.3.peg.427, 469613.3.peg.2440, 469613.3.peg.3899, 469613.3.peg.515, 469613.3.peg.301, 469613.3.peg.1628, 469613.3.peg.4124, 469613.3.peg.2275, 469613.3.peg.4096, 469613.3.peg.3134, 469613.3.peg.3326, 469613.3.peg.4083, 469613.3.peg.420, 469613.3.peg.370, 469613.3.peg.2084, 469613.3.peg.1904, 469613.3.peg.2365, 469613.3.peg.511, 469613.3.peg.4098

Subsystem: Glycolysis/gluconeogenesis